Lipopolysaccharide Biosynthesis / Recycling in Escherichia coli str. K-12 substr. MG1655
Subsystem of eco_can_v2 (matthewmoore1/Limonene-Project), a genome-scale metabolic model of Escherichia coli str. K-12 substr. MG1655. It holds 71 reactions and 56 genes.
The model file names no subsystems; reactions are grouped by the subsystem or pathway that their identifiers have in BiGG, VMH, KEGG or MetaCyc, so a group may be only a fragment of its pathway.

reaction | equation | compartment | EC | gene rule | PMID
ECAtpp: enterobacterial common antigen transferase (flippase, cytoplasm to periplasm) | Undecaprenyl-diphospho N-acetylglucosamine-N-acetylmannosaminuronate-N-acetamido-4,6-dideoxy-D-galactose [cytoplasm] → Undecaprenyl-diphospho N-acetylglucosamine-N-acetylmannosaminuronate-N-acetamido-4,6-dideoxy-D-galactose [periplasm] | several | - | wzxE [b3792] | -
ECAP1pp: enterobacterial common antigen polymerase (periplasm) | 2 Undecaprenyl-diphospho N-acetylglucosamine-N-acetylmannosaminuronate-N-acetamido-4,6-dideoxy-D-galactose → (enterobacterial common antigen)x2 undecaprenyl-diphosphate + H+ + Undecaprenyl diphosphate | periplasm | - | wzyE [b3793] and wzzE [b3785] | -
ECAP2pp: enterobacterial common antigen polymerase (periplasm) | (enterobacterial common antigen)x2 undecaprenyl-diphosphate + Undecaprenyl-diphospho N-acetylglucosamine-N-acetylmannosaminuronate-N-acetamido-4,6-dideoxy-D-galactose → (enterobacterial common antigen)x3 undecaprenyl-diphosphate + H+ + Undecaprenyl diphosphate | periplasm | - | wzyE [b3793] and wzzE [b3785] | -
ECAP3pp: enterobacterial common antigen polymerase (periplasm) | (enterobacterial common antigen)x3 undecaprenyl-diphosphate + Undecaprenyl-diphospho N-acetylglucosamine-N-acetylmannosaminuronate-N-acetamido-4,6-dideoxy-D-galactose → (enterobacterial common antigen)x4 undecaprenyl-diphosphate + H+ + Undecaprenyl diphosphate | periplasm | - | wzyE [b3793] and wzzE [b3785] | -
ECA4OALpp: enterobacterial common antigen (x4) O-antigen ligase (periplasm) | core oligosaccharide lipid A + (enterobacterial common antigen)x4 undecaprenyl-diphosphate → (enterobacterial common antigen)x4 core oligosaccharide lipid A + H+ + Undecaprenyl diphosphate | periplasm | - | waaL [b3622] | -
ECA4COLIPAabctex: enterobacterial common antigen (x4) core oligosaccharide lipid A transport via ABC system (periplasm to extracellular) | ATP [cytoplasm] + (enterobacterial common antigen)x4 core oligosaccharide lipid A [periplasm] + H2O [cytoplasm] → ADP [cytoplasm] + (enterobacterial common antigen)x4 core oligosaccharide lipid A [extracellular] + H+ [cytoplasm] + Phosphate [cytoplasm] | several | - | lptA [b3200] and lptB [b3201] and lptC [b3199] and lptF [b4261] and lptG [b4262] | -
COLIPAKpp: Lipid A core kinase (periplasm) | core oligosaccharide lipid A + Undecaprenyl diphosphate → core oligosaccharide lipid A diphosphate + Undecaprenyl phosphate | periplasm | - | lpxT [b2174] | -
COLIPAPabctex: core oligosaccharide lipid A diphosphate transport via ABC system (periplasm to extracellular) | ATP [cytoplasm] + core oligosaccharide lipid A diphosphate [periplasm] + H2O [cytoplasm] → ADP [cytoplasm] + core oligosaccharide lipid A diphosphate [extracellular] + H+ [cytoplasm] + Phosphate [cytoplasm] | several | - | lptA [b3200] and lptB [b3201] and lptC [b3199] and lptF [b4261] and lptG [b4262] | -
UDCPPtppi: undecaprenyl phosphate transport (cytoplasm to periplasm) | Undecaprenyl phosphate [periplasm] → Undecaprenyl phosphate [cytoplasm] | several | - | - | -
UPLA4FNT: undecaprenyl phosphate-L-Ara4FN transferase | Undecaprenyl phosphate + uridine 5''-diphospho-{beta}-4-deoxy-4-formamido-L-arabinose → undecaprenyl phosphate-4-amino-4-formyl-L-arabinose + UDP | cytoplasm | - | arnC [b2254] | -
UPLA4FNF: undecaprenyl phosphate-L-Ara4FN formylase | H2O + undecaprenyl phosphate-4-amino-4-formyl-L-arabinose → Formate + undecaprenyl phosphate-4-amino-4-deoxy-L-arabinose | cytoplasm | - | arnD [b2256] | -
ULA4Ntppi: transport (cytoplasm to periplasm) | undecaprenyl phosphate-4-amino-4-deoxy-L-arabinose [cytoplasm] → undecaprenyl phosphate-4-amino-4-deoxy-L-arabinose [periplasm] | several | - | arnE [b4544] and arnF [b2258] | -
LA4NTpp: 4-amino-4-deoxy-L-arabinotransferase (LPS lipid A modification, periplasmic face of membrane)) | core oligosaccharide lipid A + undecaprenyl phosphate-4-amino-4-deoxy-L-arabinose → 4-Amino-4-deoxy-L-arabinose modified core oligosaccharide lipid A + Undecaprenyl phosphate | periplasm | - | arnT [b2257] | -
ACOLIPAabctex: arabinose modified core oligosaccharide lipid A transport via ABC system (periplasm to extracellular) | 4-Amino-4-deoxy-L-arabinose modified core oligosaccharide lipid A [periplasm] + ATP [cytoplasm] + H2O [cytoplasm] → 4-Amino-4-deoxy-L-arabinose modified core oligosaccharide lipid A [extracellular] + ADP [cytoplasm] + H+ [cytoplasm] + Phosphate [cytoplasm] | several | - | lptA [b3200] and lptB [b3201] and lptC [b3199] and lptF [b4261] and lptG [b4262] | -
K2L4Aabctex: KDO(2)-lipid IV A transport via ABC system (periplasm to extracellular) | ATP [cytoplasm] + H2O [cytoplasm] + KDO(2)-lipid IV(A) [periplasm] → ADP [cytoplasm] + H+ [cytoplasm] + KDO(2)-lipid IV(A) [extracellular] + Phosphate [cytoplasm] | several | - | lptA [b3200] and lptB [b3201] and lptC [b3199] and lptF [b4261] and lptG [b4262] | -
KDOPS: 3-deoxy -D-manno-octulosonic -acid 8-phosphate synthase | D-Arabinose 5-phosphate + H2O + Phosphoenolpyruvate → 3-Deoxy-D-manno-octulosonate 8-phosphate + Phosphate | cytoplasm | 2.5.1.55 | kdsA [b1215] | -
KDOPP: 3-deoxy-manno-octulosonate-8-phosphatase | H2O + 3-Deoxy-D-manno-octulosonate 8-phosphate → 3-Deoxy-D-manno-2-octulosonate + Phosphate | cytoplasm | 3.1.3.45 | kdsC [b3198] | -
KDOCT2: 3-deoxy-manno-octulosonate cytidylyltransferase | CTP + 3-Deoxy-D-manno-2-octulosonate → CMP-3-deoxy-D-manno-octulosonate + Diphosphate | cytoplasm | 2.7.7.38 | kdsB [b0918] | -
MOAT: 3-deoxy-D-manno-octulosonic acid transferase | CMP-3-deoxy-D-manno-octulosonate + 2,3,2'3'-Tetrakis(beta-hydroxymyristoyl)-D-glucosaminyl-1,6-beta-D-glucosamine 1,4'-bisphosphate → CMP + H+ + KDO-lipid IV(A) | cytoplasm | 2.4.99.12 | waaA [b3633] | -
MOAT2: 3-deoxy-D-manno-octulosonic acid transferase | CMP-3-deoxy-D-manno-octulosonate + KDO-lipid IV(A) → CMP + H+ + KDO(2)-lipid IV(A) | cytoplasm | 2.4.99.13 | waaA [b3633] | -
EDTXS1: Endotoxin Synthesis (lauroyl transferase) | Dodecanoyl-ACP (n-C12:0ACP) + KDO(2)-lipid IV(A) → acyl carrier protein + KDO(2)-lipid IV(A) with laurate | cytoplasm | 2.3.1.241 | lpxL [b1054] | -
UAGAAT: UDP-N-acetylglucosamine acyltransferase | (R)-3-Hydroxytetradecanoyl-[acyl-carrier protein] + UDP-N-acetyl-D-glucosamine ⇌ acyl carrier protein + UDP-3-O-(3-hydroxytetradecanoyl)-N-acetylglucosamine | cytoplasm | 2.3.1.129 | acpP [b1094] and lpxA [b0181] | -
UHGADA: UDP-3-O-acetylglucosamine deacetylase | H2O + UDP-3-O-(3-hydroxytetradecanoyl)-N-acetylglucosamine → Acetate + UDP-3-O-(3-hydroxytetradecanoyl)-D-glucosamine | cytoplasm | 3.5.1.108 | lpxC [b0096] | -
U23GAAT: UDP-3-O-(3-hydroxymyristoyl)glucosamine acyltransferase | (R)-3-Hydroxytetradecanoyl-[acyl-carrier protein] + UDP-3-O-(3-hydroxytetradecanoyl)-D-glucosamine → acyl carrier protein + H+ + UDP-2,3-bis(3-hydroxytetradecanoyl)glucosamine | cytoplasm | 2.3.1.191 | lpxD [b0179] | -
LPADSS: Lipid A disaccaride synthase | 2,3-Bis(3-hydroxytetradecanoyl)-beta-D-glucosaminyl 1-phosphate + UDP-2,3-bis(3-hydroxytetradecanoyl)glucosamine → H+ + Lipid A Disaccharide + UDP | cytoplasm | 2.4.1.182 | lpxB [b0182] | -
TDSK: Tetraacyldisaccharide 4'kinase | ATP + Lipid A Disaccharide → ADP + H+ + 2,3,2'3'-Tetrakis(beta-hydroxymyristoyl)-D-glucosaminyl-1,6-beta-D-glucosamine 1,4'-bisphosphate | cytoplasm | 2.7.1.130 | lpxK [b0915] | -
USHD: UDP-sugar hydrolase | H2O + UDP-2,3-bis(3-hydroxytetradecanoyl)glucosamine → 2 H+ + 2,3-Bis(3-hydroxytetradecanoyl)-beta-D-glucosaminyl 1-phosphate + UMP | cytoplasm | 3.6.1.54 | lpxH [b0524] | -
EDTXS2: Endotoxin Synthesis (myristoyl transferase) | KDO(2)-lipid IV(A) with laurate + Myristoyl-ACP (n-C14:0ACP) → acyl carrier protein + KDO(2)-lipid (A) | cytoplasm | 2.3.1.243 | lpxM [b1855] | -
HEPT1: heptosyltransferase I (LPS core synthesis) | ADP-L-glycero-D-manno-heptose + KDO(2)-lipid (A) → ADP + H+ + heptosyl-kdo2-lipidA | cytoplasm | 2.4 | waaC [b3621] | -
HEPT2: heptosyltransferase II (LPS core synthesis) | ADP-L-glycero-D-manno-heptose + heptosyl-kdo2-lipidA → ADP + H+ + heptosyl-heptosyl-kdo2-lipidA | cytoplasm | 2 | waaF [b3620] | -
HEPK1: LPS heptose kinase I (LPS core synthesis) | ATP + heptosyl-heptosyl-kdo2-lipidA → ADP + H+ + phospho-heptosyl-heptosyl-kdo2-lipidA | cytoplasm | - | waaP [b3630] | -
HEPT3: heptosyltransferase III (LPS core synthesis) | ADP-L-glycero-D-manno-heptose + phospho-heptosyl-heptosyl-kdo2-lipidA → ADP + H+ + heptosyl-phospho-heptosyl-heptosyl-kdo2-lipidA | cytoplasm | - | waaQ [b3632] | -
HEPK2: LPS heptose kinase II (LPS core synthesis) | ATP + heptosyl-phospho-heptosyl-heptosyl-kdo2-lipidA → ADP + H+ + phospho-heptosyl-phospho-heptosyl-heptosyl-kdo2-lipidA | cytoplasm | - | waaY [b3625] | -
MOAT3C: 3-deoxy-D-manno-octulosonic acid transferase III (LPS core biosynthesis) | CMP-3-deoxy-D-manno-octulosonate + phospho-heptosyl-phospho-heptosyl-heptosyl-kdo2-lipidA → CMP + H+ + kdo-phospho-heptosyl-phospho-heptosyl-heptosyl-kdo2-lipidA | cytoplasm | - | waaZ [b3624] | -
RHAT1: rhamnosyltransferase I (LPS core biosynthesis) | dTDP-L-rhamnose + kdo-phospho-heptosyl-phospho-heptosyl-heptosyl-kdo2-lipidA → dTDP + H+ + inner core oligosaccharide lipid A (E coli) | cytoplasm | - | waaS [b3629] | -
GLCTR1: glucosyltransferase I (LPS core synthesis) | inner core oligosaccharide lipid A (E coli) + UDPglucose → glucosyl-inner core oligosaccharide lipid A + H+ + UDP | cytoplasm | - | waaG [b3631] | -
GALT1: galactosyltransferase I (LPS core synthesis) | glucosyl-inner core oligosaccharide lipid A + UDPglucose → galactosyl-glucosyl-inner core oligosaccharide lipid A + H+ + UDP | cytoplasm | - | waaB [b3628] | -
GLCTR2: glucosyltransferase II (LPS core synthesis) | galactosyl-glucosyl-inner core oligosaccharide lipid A + UDPglucose → glucosyl-galactosyl-glucosyl-inner core oligosaccharide lipid A + H+ + UDP | cytoplasm | - | waaO [b3627] | -
GLCTR3: glucosyltransferase III (LPS core synthesis) | glucosyl-galactosyl-glucosyl-inner core oligosaccharide lipid A + UDPglucose → glucosyl-glucosyl-galactosyl-glucosyl-inner core oligosaccharide lipid A + H+ + UDP | cytoplasm | - | waaJ [b3626] | -
HEPT4: heptosyltransferase IV (LPS core synthesis) | ADP-L-glycero-D-manno-heptose + glucosyl-glucosyl-galactosyl-glucosyl-inner core oligosaccharide lipid A → ADP + core oligosaccharide lipid A + H+ | cytoplasm | 2.4.1.56 | waaU [b3623] | -
COLIPAabcpp: core oligosaccharide lipid A transport via ABC system (periplasm) | ATP [cytoplasm] + core oligosaccharide lipid A [cytoplasm] + H2O [cytoplasm] → ADP [cytoplasm] + core oligosaccharide lipid A [periplasm] + H+ [cytoplasm] + Phosphate [cytoplasm] | several | - | msbA [b0914] | -
COLIPAabctex: core oligosaccharide lipid A transport via ABC system (periplasm to extracellular) | ATP [cytoplasm] + core oligosaccharide lipid A [periplasm] + H2O [cytoplasm] → ADP [cytoplasm] + core oligosaccharide lipid A [extracellular] + H+ [cytoplasm] + Phosphate [cytoplasm] | several | - | lptA [b3200] and lptB [b3201] and lptC [b3199] and lptF [b4261] and lptG [b4262] | -
LIPAHT2ex: core oligosaccharide lipid A:hexadecanoate transferase (n-C16:0) (extracellular membrane) | core oligosaccharide lipid A + H+ + Hexadecanoate (n-C16:0) → H2O + hepta-acylated core oligosaccharide lipid A (E. coli) | extracellular | - | pagP [b0622] | -
O16A4Lpp: O16 anitgen (x4) ligase (periplasm) | core oligosaccharide lipid A + (O16 antigen)x4 undecaprenyl diphosphate → H+ + (O16 antigen)x4 core oligosaccharide lipid A + Undecaprenyl diphosphate | periplasm | - | waaL [b3622] | -
O16A4COLIPAabctex: O16 antigen (x4) core oligosaccharide lipid A transport via ABC system (periplasm to extracellular) | ATP [cytoplasm] + H2O [cytoplasm] + (O16 antigen)x4 core oligosaccharide lipid A [periplasm] → ADP [cytoplasm] + H+ [cytoplasm] + (O16 antigen)x4 core oligosaccharide lipid A [extracellular] + Phosphate [cytoplasm] | several | - | lptA [b3200] and lptB [b3201] and lptC [b3199] and lptF [b4261] and lptG [b4262] | -
LIPAabcpp: lipid A transport via ABC system (periplasm) | ATP [cytoplasm] + H2O [cytoplasm] + KDO(2)-lipid (A) [cytoplasm] → ADP [cytoplasm] + H+ [cytoplasm] + KDO(2)-lipid (A) [periplasm] + Phosphate [cytoplasm] | several | - | msbA [b0914] | -
LIPAabctex: lipid A transport via ABC system (periplasm to extracellular) | ATP [cytoplasm] + H2O [cytoplasm] + KDO(2)-lipid (A) [periplasm] → ADP [cytoplasm] + H+ [cytoplasm] + KDO(2)-lipid (A) [extracellular] + Phosphate [cytoplasm] | several | - | lptA [b3200] and lptB [b3201] and lptC [b3199] and lptF [b4261] and lptG [b4262] | -
LIPAHTex: Lipid A:hexadecanoate transferase (n-C16:0) (extracellular membrane) | H+ + Hexadecanoate (n-C16:0) + KDO(2)-lipid (A) → H2O + hepta-acylated KDO(2)-lipid (A) | extracellular | - | pagP [b0622] | -
PETNT161pp: phosphoethanolamine transferase (c-C16:1) | KDO(2)-lipid (A) + phosphatidylethanolamine (dihexadec-9enoyl, n-C16:1) → 1,2-Diacyl-sn-glycerol (dihexadec-9-enoyl, n-C16:1) + phosphoethanolamine KDO(2)-lipid (A) | periplasm | - | eptB [b3546] | -
ENLIPAabctex: phosphoethanolamine lipid A transport via ABC system (periplasm to extracellular) | ATP [cytoplasm] + phosphoethanolamine KDO(2)-lipid (A) [periplasm] + H2O [cytoplasm] → ADP [cytoplasm] + phosphoethanolamine KDO(2)-lipid (A) [extracellular] + H+ [cytoplasm] + Phosphate [cytoplasm] | several | - | lptA [b3200] and lptB [b3201] and lptC [b3199] and lptF [b4261] and lptG [b4262] | -
PETNT181pp: phosphoethanolamine transferase (c-C16:1) | KDO(2)-lipid (A) + phosphatidylethanolamine (dioctadec-11-enoyl, n-C18:1) → 1,2-Diacyl-sn-glycerol (dioctadec-11-enoyl, n-C18:1) + phosphoethanolamine KDO(2)-lipid (A) | periplasm | - | eptB [b3546] | -
EDTXS3: Endotoxin Synthesis (palmitoleoyl ACP) | cis-hexadec-9-enoyl-[acyl-carrier protein] (n-C16:1) + KDO(2)-lipid IV(A) → acyl carrier protein + KDO(2)-lipid IV(A) with palmitoleoyl | cytoplasm | - | lpxP [b2378] | -
EDTXS4: Endotoxin Synthesis (myristoyl transferase) | KDO(2)-lipid IV(A) with palmitoleoyl + Myristoyl-ACP (n-C14:0ACP) → acyl carrier protein + cold adapted KDO(2)-lipid (A) | cytoplasm | - | lpxM [b1855] | -
LIPACabcpp: lipid (cold) A transport via ABC system (periplasm) | ATP [cytoplasm] + H2O [cytoplasm] + cold adapted KDO(2)-lipid (A) [cytoplasm] → ADP [cytoplasm] + H+ [cytoplasm] + cold adapted KDO(2)-lipid (A) [periplasm] + Phosphate [cytoplasm] | several | - | msbA [b0914] | -
CLIPAabctex: cold lipid A transport via ABC system (periplasm to extracellular) | ATP [cytoplasm] + H2O [cytoplasm] + cold adapted KDO(2)-lipid (A) [periplasm] → ADP [cytoplasm] + H+ [cytoplasm] + cold adapted KDO(2)-lipid (A) [extracellular] + Phosphate [cytoplasm] | several | - | lptA [b3200] and lptB [b3201] and lptC [b3199] and lptF [b4261] and lptG [b4262] | -
O16AT: rhamanosyl-N-acetylglucosamyl-undecaprenyl diphosphate O-acetyltransferase (LPS O16 antigen biosynthesis) | Acetyl-CoA + rhamanosyl-N-acetylglucosamyl-undecaprenyl diphosphate → O-acetyl-rhamanosyl-N-acetylglucosamyl-undecaprenyl diphosphate + CoA | cytoplasm | - | wbbJ [b2033] | -
O16GLCT1: glucosyltransferase I (LPS O16 antigen biosynthesis) | O-acetyl-rhamanosyl-N-acetylglucosamyl-undecaprenyl diphosphate + UDPglucose → glucosyl-O-acetyl-rhamanosyl-N-acetylglucosamyl-undecaprenyl diphosphate + H+ + UDP | cytoplasm | - | wbbK [b2032] | -
O16GALFT: galactofuranosyltransferase (LPS O16 antigen biosynthesis) | glucosyl-O-acetyl-rhamanosyl-N-acetylglucosamyl-undecaprenyl diphosphate + UDP-D-galacto-1,4-furanose → galactofuranosyl-glucosyl-O-acetyl-rhamanosyl-N-acetylglucosamyl-undecaprenyl diphosphate + H+ + UDP | cytoplasm | - | wbbI [b2034] | -
O16GLCT2: glucosyltransferase II (LPS O16 antigen biosynthesis) | galactofuranosyl-glucosyl-O-acetyl-rhamanosyl-N-acetylglucosamyl-undecaprenyl diphosphate + UDPglucose → H+ + O16 antigen undecaprenyl diphosphate + UDP | cytoplasm | - | - | -
O16AUNDtpp: O16 antigen (flippase, cytoplasm to periplasm) | O16 antigen undecaprenyl diphosphate [cytoplasm] → O16 antigen undecaprenyl diphosphate [periplasm] | several | - | rfbX [b2037] | -
O16AP1pp: O16 antigen polymerase (periplasm) | 2 O16 antigen undecaprenyl diphosphate → H+ + (O16 antigen)x2 undecaprenyl diphosphate + Undecaprenyl diphosphate | periplasm | - | wbbH [b2035] and wzzB [b2027] | -
O16AP2pp: O16 antigen polymerase (periplasm) | (O16 antigen)x2 undecaprenyl diphosphate + O16 antigen undecaprenyl diphosphate → H+ + (O16 antigen)x3 undecaprenyl diphosphate + Undecaprenyl diphosphate | periplasm | - | wbbH [b2035] and wzzB [b2027] | -
O16AP3pp: O16 antigen polymerase (periplasm) | (O16 antigen)x3 undecaprenyl diphosphate + O16 antigen undecaprenyl diphosphate → H+ + (O16 antigen)x4 undecaprenyl diphosphate + Undecaprenyl diphosphate | periplasm | - | wbbH [b2035] and wzzB [b2027] | -
S7PI: sedoheptulose 7-phosphate isomerase | Sedoheptulose 7-phosphate → D-Glycero-D-manno-heptose 7-phosphate | cytoplasm | 5.3.1.28 | gmhA [b0222] | -
GMHEPK: D-glycero-D-manno-heptose 7-phosphate kinase | ATP + D-Glycero-D-manno-heptose 7-phosphate → ADP + D-Glycero-D-manno-heptose 1,7-bisphosphate + H+ | cytoplasm | - | hldE [b3052] | -
GMHEPPA: D-glycero-D-manno-heptose 1,7-bisphosphate phosphatase | D-Glycero-D-manno-heptose 1,7-bisphosphate + H2O → D-Glycero-D-manno-heptose 1-phosphate + Phosphate | cytoplasm | - | gmhB [b0200] | -
GMHEPAT: D-glycero-D-manno-hepose 1-phosphate adenyltransferase | ATP + D-Glycero-D-manno-heptose 1-phosphate + H+ → ADP-D-glycero-D-manno-heptose + Diphosphate | cytoplasm | 2.7.7.70 | hldE [b3052] | -
AGMHE: ADP-D-glycero-D-manno-heptose epimerase | ADP-D-glycero-D-manno-heptose → ADP-L-glycero-D-manno-heptose | cytoplasm | 5.1.3.20 | rfaD [b3619] | -
UDPGDC: UDP-glucuronate C-4'' decarboxylase | NAD+ + UDP-D-glucuronate → CO2 + NADH + UDP-4-keto-pyranose | cytoplasm | 1.1.1.305 | arnA [b2255] | -
UDPKAAT: UDP-4''-ketopentose:UDP-4-amino-4-deoxy-L-arabinose aminotransferase | L-Glutamate + UDP-4-keto-pyranose ⇌ 2-Oxoglutarate + uridine 5''-diphospho-{beta}-4-deoxy-4-amino-L-arabinose | cytoplasm | 2.6.1.87 | arnB [b2253] | -
ULA4NFT: UDP-L-Ara4N formyltransferase | 10-Formyltetrahydrofolate + uridine 5''-diphospho-{beta}-4-deoxy-4-amino-L-arabinose → H+ + 5,6,7,8-Tetrahydrofolate + uridine 5''-diphospho-{beta}-4-deoxy-4-formamido-L-arabinose | cytoplasm | 2.1.2.13 | arnA [b2255] | -